One subsystem of S94_minglc_871_04-11-2021 (andreas-wagner-uzh/community-assembly-2022), a genome-scale metabolic model of an organism or community that the file does not name: 775 reactions (part 2 of 3).
The model file names no subsystems; reactions are grouped by the subsystem or pathway that their identifiers have in BiGG, VMH, KEGG or MetaCyc, so a group may be only a fragment of its pathway.

269. ijo1366_T_ECOLI_1744_FECRMtonex
   H+ [periplasm] + fecrm [extracellular space] => H+ [cytosol] + fecrm [periplasm]

270. ijo1366_T_ECOLI_1556_FECRMabcpp
   H2O [cytosol] + ATP [cytosol] + fecrm [periplasm] => ADP [cytosol] + Phosphate [cytosol] + H+ [cytosol] + fecrm [cytosol]

271. ijo1366_T_ECOLI_1505_ARBTNtpp
   H+ [periplasm] + Aerobactin minus Fe3 [cytosol] => H+ [cytosol] + arbtn [periplasm]

272. ijo1366_T_ECOLI_1506_ARBTNtex
   H+ [periplasm] + arbtn [periplasm] => H+ [cytosol] + arbtn [extracellular space]

273. ijo1366_T_ECOLI_1769_G3PEtex
   g3pe [extracellular space] <=> Glycerophosphoethanolamine [periplasm]

274. ijo1366_T_ECOLI_1560_G3PEabcpp
   H2O [cytosol] + ATP [cytosol] + Glycerophosphoethanolamine [periplasm] => ADP [cytosol] + Phosphate [cytosol] + H+ [cytosol] + g3pe [cytosol]

275. ijo1366_T_ECOLI_2012_PPTtex
   ppt [extracellular space] <=> ppt [periplasm]

276. ijo1366_T_ECOLI_2073_XYLUtex
   xylu-L [extracellular space] <=> xylu-L [periplasm]

277. ijo1366_T_ECOLI_1895_XYLUt2pp
   H+ [periplasm] + xylu-L [periplasm] => H+ [cytosol] + xylu-L [cytosol]

278. ijo1366_T_ECOLI_1754_FRUtex
   fru [extracellular space] <=> fru [periplasm]

279. ijo1366_T_ECOLI_1755_FRUptspp
   Phosphoenolpyruvate [cytosol] + fru [periplasm] => Pyruvate [cytosol] + f1p [cytosol]

280. ijo1366_T_ECOLI_1756_FRUpts2pp
   Phosphoenolpyruvate [cytosol] + fru [periplasm] => Pyruvate [cytosol] + D-fructose-6-phosphate [cytosol]

281. ijo1366_T_ECOLI_1721_FEENTERtpp
   H+ [periplasm] + Enterochelin [cytosol] => H+ [cytosol] + enter [periplasm]

282. ijo1366_T_ECOLI_1722_FEENTERtex
   H+ [periplasm] + enter [periplasm] => H+ [cytosol] + enter [extracellular space]

283. ijo1366_T_ECOLI_1621_PGP160abcpp
   H2O [cytosol] + ATP [cytosol] + Phosphatidylglycerophosphate (dihexadecanoyl, n-C16:0) [cytosol] => ADP [cytosol] + Phosphate [cytosol] + H+ [cytosol] + pgp160 [periplasm]

284. ijo1366_T_ECOLI_1897_H2tex
   h2 [extracellular space] <=> h2 [periplasm]

285. ijo1366_T_ECOLI_1898_H2tpp
   h2 [periplasm] <=> H2 [cytosol]

286. ijo1366_ECOLI_1421_HYD3pp_nottransport
   2 H+ [cytosol] + H2 [cytosol] + 2dmmq8 [cytosol] => 2-Demethylmenaquinol 8 [cytosol] + 2 H+ [periplasm]

287. ijo1366_ECOLI_1424_TMAOR2pp_nottransport
   2-Demethylmenaquinol 8 [cytosol] + H+ [periplasm] + tmao [periplasm] => H2O [periplasm] + tma [periplasm] + 2dmmq8 [cytosol]

288. ijo1366_ECOLI_1422_NADH18pp_nottransport
   NADH [cytosol] + 4 H+ [cytosol] + 2dmmq8 [cytosol] => 2-Demethylmenaquinol 8 [cytosol] + NAD [cytosol] + 3 H+ [periplasm]

289. ijo1366_ECOLI_1423_DMSOR2pp_nottransport
   2-Demethylmenaquinol 8 [cytosol] + DMSO [periplasm] => H2O [periplasm] + Methyl sulfide [periplasm] + 2dmmq8 [cytosol]

290. ijo1366_T_ECOLI_1986_NO3tex
   no3 [extracellular space] <=> Nitrate [periplasm]

291. ijo1366_T_ECOLI_2041_THYMtex
   thym [extracellular space] <=> thym [periplasm]

292. ijo1366_ECOLI_1580_LIPAabcpp_nottransport
   H2O [cytosol] + ATP [cytosol] + lipa [cytosol] => ADP [cytosol] + Phosphate [cytosol] + H+ [cytosol] + lipa [periplasm]

293. ECOLI_1932_LIPAtex_nottransport
   lipa [periplasm] => lipa [extracellular space]

294. Lipid A transport via ABC system (periplasm to extracellular)
   H2O [cytosol] + ATP [cytosol] + lipa [periplasm] => ADP [cytosol] + Phosphate [cytosol] + H+ [cytosol] + lipa [extracellular space]

295. ijo1366_T_ECOLI_1728_F6Ptex
   f6p [extracellular space] <=> f6p [periplasm]

296. ijo1366_T_ECOLI_1729_F6Pt6_2pp
   2 Phosphate [cytosol] + f6p [periplasm] => 2 Phosphate [periplasm] + D-fructose-6-phosphate [cytosol]

297. ijo1366_T_ECOLI_1609_PE180abcpp
   H2O [cytosol] + ATP [cytosol] + Phosphatidylethanolamine (dioctadecanoyl, n-C18:0) [cytosol] => ADP [cytosol] + Phosphate [cytosol] + H+ [cytosol] + pe180 [periplasm]

298. ijo1366_ECOLI_1474_ATPS4rpp_nottransport
   ADP [cytosol] + Phosphate [cytosol] + 4 H+ [periplasm] <=> H2O [cytosol] + ATP [cytosol] + 3 H+ [cytosol]

299. ijo1366_T_ECOLI_1914_ILEtex
   ile-L [extracellular space] <=> ile-L [periplasm]

300. ijo1366_T_ECOLI_1844_ILEt2rpp
   H+ [periplasm] + ile-L [periplasm] <=> H+ [cytosol] + L-Isoleucine [cytosol]

301. ijo1366_T_ECOLI_1574_ILEabcpp
   H2O [cytosol] + ATP [cytosol] + ile-L [periplasm] => ADP [cytosol] + Phosphate [cytosol] + H+ [cytosol] + L-Isoleucine [cytosol]

302. ijo1366_T_ECOLI_1954_MG2tex
   mg2 [extracellular space] <=> mg2 [periplasm]

303. ijo1366_T_ECOLI_1362_MG2t3_2pp
   2 H+ [cytosol] + mg2 [periplasm] <=> 2 H+ [periplasm] + Mg [cytosol]

304. ijo1366_T_ECOLI_1955_MG2tpp
   mg2 [periplasm] => Mg [cytosol]

305. ijo1366_T_ECOLI_1591_MG2uabcpp
   H2O [cytosol] + ATP [cytosol] + mg2 [periplasm] => ADP [cytosol] + Phosphate [cytosol] + H+ [cytosol] + Mg [cytosol]

306. ijo1366_T_ECOLI_1654_CGLYtex
   cgly [extracellular space] <=> cgly [periplasm]

307. ijo1366_T_ECOLI_1527_CGLYabcpp
   H2O [cytosol] + ATP [cytosol] + cgly [periplasm] => ADP [cytosol] + Phosphate [cytosol] + H+ [cytosol] + cgly [cytosol]

308. ijo1366_T_ECOLI_1916_INDOLEtex
   indole [extracellular space] <=> indole [periplasm]

309. ijo1366_T_ECOLI_1845_INDOLEt2rpp
   H+ [periplasm] + indole [periplasm] <=> H+ [cytosol] + indole [cytosol]

310. ijo1366_T_ECOLI_1837_INDOLEt2pp
   H+ [cytosol] + indole [cytosol] => H+ [periplasm] + indole [periplasm]

311. ijo1366_T_ECOLI_1469_ADNtex
   adn [extracellular space] <=> adn [periplasm]

312. ijo1366_T_ECOLI_1471_ADNt2rpp
   H+ [periplasm] + adn [periplasm] <=> H+ [cytosol] + adn [cytosol]

313. ijo1366_T_ECOLI_1470_ADNt2pp
   H+ [periplasm] + adn [periplasm] => H+ [cytosol] + adn [cytosol]

314. ijo1366_T_ECOLI_1384_12DGR160tipp
   12dgr160 [periplasm] => 1,2-Diacyl-sn-glycerol (dihexadecanoyl, n-C16:0) [cytosol]

315. ijo1366_T_ECOLI_1991_O2tpp
   O2 [periplasm] <=> O2 [cytosol]

316. ijo1366_T_ECOLI_1966_N2Otex
   n2o [extracellular space] <=> n2o [periplasm]

317. ijo1366_T_ECOLI_1967_N2Otpp
   n2o [periplasm] <=> n2o [cytosol]

318. ijo1366_T_ECOLI_1934_LYXtex
   lyx-L [extracellular space] <=> lyx-L [periplasm]

319. ijo1366_T_ECOLI_1857_LYXt2pp
   H+ [periplasm] + lyx-L [periplasm] => H+ [cytosol] + lyx-L [cytosol]

320. ijo1366_T_ECOLI_1435_HCINNMtex
   3hcinnm [extracellular space] <=> 3hcinnm [periplasm]

321. ijo1366_T_ECOLI_1436_HCINNMt2rpp
   3hcinnm [periplasm] + H+ [periplasm] <=> 3-hydroxycinnamic acid [cytosol] + H+ [cytosol]

322. ijo1366_T_ECOLI_1466_ACSERtex
   acser [extracellular space] <=> acser [periplasm]

323. ijo1366_T_ECOLI_1443_4HOXPACDtex
   4hoxpacd [extracellular space] <=> 4hoxpacd [periplasm]

324. ijo1366_T_ECOLI_1429_2AGPA141tipp
   2tdec7eg3p [periplasm] => 2-tetradec-7-enoyl-sn-glycerol 3-phosphate [cytosol]

325. ijo1366_T_ECOLI_1417_2AGPG181tipp
   2agpg181 [periplasm] => 2-Acyl-sn-glycero-3-phosphoglycerol (n-C18:1) [cytosol]

326. ijo1366_T_ECOLI_1660_CMPtex
   cmp [extracellular space] <=> cmp [periplasm]

327. ijo1366_T_ECOLI_2026_SO2tex
   so2 [extracellular space] <=> so2 [periplasm]

328. ijo1366_T_ECOLI_2027_SO2tpp
   so2 [periplasm] <=> so2 [cytosol]

329. ijo1366_T_ECOLI_2040_THRPtex
   thrp [extracellular space] <=> thrp [periplasm]

330. ijo1366_T_ECOLI_1759_FRUURtex
   fruur [extracellular space] <=> fruur [periplasm]

331. ijo1366_T_ECOLI_1760_FRUURt2rpp
   H+ [periplasm] + fruur [periplasm] <=> H+ [cytosol] + fruur [cytosol]

332. ijo1366_T_ECOLI_2053_TYRPtex
   tyrp [extracellular space] <=> tyrp [periplasm]

333. ijo1366_T_ECOLI_1599_PA141abcpp
   H2O [cytosol] + ATP [cytosol] + 1,2-ditetradec-7-enoyl-sn-glycerol 3-phosphate [cytosol] => ADP [cytosol] + Phosphate [cytosol] + H+ [cytosol] + pa141 [periplasm]

334. ijo1366_T_ECOLI_2035_TARTRtex
   tartr-L [extracellular space] <=> tartr-L [periplasm]

335. ijo1366_T_ECOLI_1577_K2L4Aabcpp
   H2O [cytosol] + ATP [cytosol] + kdo2lipid4 [cytosol] => ADP [cytosol] + Phosphate [cytosol] + H+ [cytosol] + kdo2lipid4 [periplasm]

336. T_ECOLI_1922_K2L4Atex
   kdo2lipid4 [periplasm] => kdo2-lipid iva [extracellular space]

337. KDO(2)-lipid IV A transport via ABC system (periplasm to extracellular)
   H2O [cytosol] + ATP [cytosol] + kdo2lipid4 [periplasm] => ADP [cytosol] + Phosphate [cytosol] + H+ [cytosol] + kdo2-lipid iva [extracellular space]

338. ijo1366_T_ECOLI_1705_DINStex
   din [extracellular space] <=> din [periplasm]

339. ijo1366_T_ECOLI_1706_DINSt2pp
   H+ [periplasm] + din [periplasm] => H+ [cytosol] + Deoxyinosine [cytosol]

340. ijo1366_T_ECOLI_1427_2AGPA181tipp
   2odec11eg3p [periplasm] => 2-octadec-11-enoyl-sn-glycerol 3-phosphate [cytosol]

341. ijo1366_T_ECOLI_1964_MSO3tex
   mso3 [extracellular space] <=> mso3 [periplasm]

342. ijo1366_T_ECOLI_1593_MSO3abcpp
   H2O [cytosol] + ATP [cytosol] + mso3 [periplasm] => ADP [cytosol] + Phosphate [cytosol] + H+ [cytosol] + mso3 [cytosol]

343. ijo1366_T_ECOLI_1430_2AGPA140tipp
   2tdecg3p [periplasm] => 2-tetradecanoyl-sn-glycerol 3-phosphate [cytosol]

344. ijo1366_T_ECOLI_1925_3PEPTtex
   LalaDgluMdap [extracellular space] <=> LalaDgluMdap [periplasm]

345. ijo1366_ECOLI_1926_3PEPTabcpp_nottransport
   H2O [cytosol] + ATP [cytosol] + LalaDgluMdap [periplasm] => ADP [cytosol] + Phosphate [cytosol] + H+ [cytosol] + L-alanine-D-glutamate-meso-2,6-diaminoheptanedioate [cytosol]

346. ijo1366_T_ECOLI_1781_GALCTNtex
   galctn-D [extracellular space] <=> galctn-D [periplasm]

347. ijo1366_T_ECOLI_1782_GALCTNt2pp
   H+ [periplasm] + galctn-D [periplasm] => H+ [cytosol] + galctn-D [cytosol]

348. ijo1366_T_ECOLI_1700_DGSNtex
   dgsn [extracellular space] <=> Deoxyguanosine [periplasm]

349. ijo1366_T_ECOLI_1701_DGSNt2pp
   H+ [periplasm] + Deoxyguanosine [periplasm] => H+ [cytosol] + Deoxyguanosine [cytosol]

350. ijo1366_T_ECOLI_1906_HDCEAtexi
   hdcea [extracellular space] => hdcea [periplasm]

351. ijo1366_ECOLI_1532_FACOAL161t2pp_nottransport
   ATP [cytosol] + CoA [cytosol] + H+ [periplasm] + hdcea [periplasm] => PPi [cytosol] + AMP [cytosol] + H+ [cytosol] + Hexadecenoyl-CoA (n-C16:1CoA) [cytosol]

352. ijo1366_T_ECOLI_1418_2AGPA120tipp
   2ddecg3p [periplasm] => 2-dodecanoyl-sn-glycerol 3-phosphate [cytosol]

353. ijo1366_T_ECOLI_1838_Htex
   h [extracellular space] <=> H+ [periplasm]

354. ijo1366_T_ECOLI_1416_2AGPG180tipp
   2agpg180 [periplasm] => 2-Acyl-sn-glycero-3-phosphoglycerol (n-C18:0) [cytosol]

355. ijo1366_T_ECOLI_1901_H2Otpp
   H2O [periplasm] <=> H2O [cytosol]

356. T_ECOLI_1374_MPTG
   2 uaagmda [cytosol] => 2 H+ [cytosol] + 2 C03543 [cytosol] + murein5p5p [periplasm]

357. ECOLI_1965_MPTG2_nottransport
   uaagmda [cytosol] + murein5p5p [periplasm] => H+ [cytosol] + C03543 [cytosol] + murein5p5p5p [periplasm]

358. Murein polymerizing transglycosylase 2 (three linked units)
   uaagmda [cytosol] + murein5p5p [periplasm] => H+ [cytosol] + udcpdp [cytosol] + murein5p5p5p [periplasm]

359. ijo1366_T_ECOLI_1802_GLCRtex
   glcr [extracellular space] <=> glcr [periplasm]

360. ijo1366_T_ECOLI_1803_GLCRt2rpp
   H+ [periplasm] + glcr [periplasm] <=> H+ [cytosol] + glcr [cytosol]

361. ijo1366_T_ECOLI_1472_ADOCBLtonex
   H+ [periplasm] + adocbl [extracellular space] => H+ [cytosol] + adocbl [periplasm]

362. ijo1366_T_ECOLI_1473_ADOCBLabcpp
   H2O [cytosol] + ATP [cytosol] + adocbl [periplasm] => ADP [cytosol] + Phosphate [cytosol] + H+ [cytosol] + adocbl [cytosol]

363. ijo1366_T_ECOLI_1385_12DGR161tipp
   12dgr161 [periplasm] => 1,2-Diacyl-sn-glycerol (dihexadec-9-enoyl, n-C16:1) [cytosol]

364. ECOLI_1719_ECA4COLIPAtex_nottransport
   eca4colipa [periplasm] => eca4colipa [extracellular space]

365. ijo1366_T_ECOLI_1610_PE181abcpp
   H2O [cytosol] + ATP [cytosol] + Phosphatidylethanolamine (dioctadec-11-enoyl, n-C18:1) [cytosol] => ADP [cytosol] + Phosphate [cytosol] + H+ [cytosol] + pe181 [periplasm]

366. ijo1366_T_ECOLI_2017_PTRCtex
   ptrc [extracellular space] <=> ptrc [periplasm]

367. ijo1366_T_ECOLI_1629_PTRCabcpp
   H2O [cytosol] + ATP [cytosol] + ptrc [periplasm] => ADP [cytosol] + Phosphate [cytosol] + H+ [cytosol] + Putrescine [cytosol]

368. ijo1366_T_ECOLI_1873_PTRCt2pp
   H+ [periplasm] + ptrc [periplasm] => H+ [cytosol] + Putrescine [cytosol]

369. ijo1366_T_ECOLI_1428_2AGPA180tipp
   2odecg3p [periplasm] => 2-octadecanoyl-sn-glycerol 3-phosphate [cytosol]

370. ijo1366_T_ECOLI_1618_PGP120abcpp
   H2O [cytosol] + ATP [cytosol] + Phosphatidylglycerophosphate (didodecanoyl, n-C12:0) [cytosol] => ADP [cytosol] + Phosphate [cytosol] + H+ [cytosol] + pgp120 [periplasm]

371. ijo1366_T_ECOLI_1439_3UMPtex
   3ump [extracellular space] <=> 3ump [periplasm]

372. ijo1366_T_ECOLI_1820_GLYCtpp
   glyc [cytosol] <=> glyc [periplasm]

373. ijo1366_T_ECOLI_1821_GLYCtex
   glyc [extracellular space] <=> glyc [periplasm]

374. ijo1366_T_ECOLI_1900_H2Otex
   h2o [extracellular space] <=> H2O [periplasm]

375. ijo1366_T_ECOLI_1382_12DGR140tipp
   12dgr140 [periplasm] => 1,2-Diacyl-sn-glycerol (ditetradecanoyl, n-C14:0) [cytosol]

376. ijo1366_T_ECOLI_1745_FEENTERtonex
   H+ [periplasm] + feenter [extracellular space] => H+ [cytosol] + feenter [periplasm]

377. ijo1366_T_ECOLI_1557_FEENTERabcpp
   H2O [cytosol] + ATP [cytosol] + feenter [periplasm] => ADP [cytosol] + Phosphate [cytosol] + H+ [cytosol] + feenter [cytosol]

378. T_ECOLI_1742_FECRMUtpp
   H+ [periplasm] + fecrm-un [cytosol] => H+ [cytosol] + fecrm-un [periplasm]

379. T_ECOLI_1743_FECRMUtex
   H+ [periplasm] + fecrm-un [periplasm] => H+ [cytosol] + fecrm-un [extracellular space]

380. Ferrichrome (minus Fe) secretion (to extracellular)
   H+ [periplasm] + fecrm-un [periplasm] => H+ [cytosol] + fecrm-un [extracellular space]

381. ijo1366_T_ECOLI_2066_URItex
   uri [extracellular space] <=> uri [periplasm]

382. ijo1366_T_ECOLI_1889_URIt2pp
   H+ [periplasm] + uri [periplasm] => H+ [cytosol] + uri [cytosol]

383. ijo1366_T_ECOLI_1890_URIt2rpp
   H+ [periplasm] + uri [periplasm] <=> H+ [cytosol] + uri [cytosol]

384. ijo1366_T_ECOLI_1407_2AGPE160tipp
   2agpe160 [periplasm] => 2-Acyl-sn-glycero-3-phosphoethanolamine (n-C16:0) [cytosol]

385. ijo1366_T_ECOLI_1675_CSNtex
   csn [extracellular space] <=> csn [periplasm]

386. ijo1366_T_ECOLI_1676_CSNt2pp
   H+ [periplasm] + csn [periplasm] => H+ [cytosol] + csn [cytosol]

387. ijo1366_T_ECOLI_1778_GAL1Ptex
   gal1p [extracellular space] <=> gal1p [periplasm]

388. ijo1366_T_ECOLI_1937_MALTtexi
   malt [extracellular space] => Maltose [periplasm]

389. ijo1366_T_ECOLI_1582_MALTabcpp
   H2O [cytosol] + ATP [cytosol] + Maltose [periplasm] => ADP [cytosol] + Phosphate [cytosol] + H+ [cytosol] + Maltose [cytosol]

390. ijo1366_T_ECOLI_1691_DADNtex
   dad-2 [extracellular space] <=> dad-2 [periplasm]

391. ijo1366_T_ECOLI_1692_DADNt2pp
   H+ [periplasm] + dad-2 [periplasm] => H+ [cytosol] + dad-2 [cytosol]

392. ijo1366_T_ECOLI_2025_SKMtex
   skm [extracellular space] <=> skm [periplasm]

393. ijo1366_T_ECOLI_1878_SKMt2pp
   H+ [periplasm] + skm [periplasm] => H+ [cytosol] + skm [cytosol]

394. ijo1366_T_ECOLI_1608_PE161abcpp
   H2O [cytosol] + ATP [cytosol] + Phosphatidylethanolamine (dihexadec-9enoyl, n-C16:1) [cytosol] => ADP [cytosol] + Phosphate [cytosol] + H+ [cytosol] + pe161 [periplasm]

395. ijo1366_T_ECOLI_1702_DHAtex
   dha [extracellular space] <=> dha [periplasm]

396. ijo1366_T_ECOLI_1703_DHAtpp
   dha [periplasm] <=> dha [cytosol]

397. ijo1366_T_ECOLI_1913_IDONtex
   idon-L [extracellular space] <=> idon-L [periplasm]

398. ijo1366_T_ECOLI_1843_IDONt2rpp
   H+ [periplasm] + idon-L [periplasm] <=> H+ [cytosol] + idon-L [cytosol]

399. ijo1366_T_ECOLI_1704_DIMPtex
   dimp [extracellular space] <=> dimp [periplasm]

400. ijo1366_T_ECOLI_1950_METDtex
   met-D [extracellular space] <=> met-D [periplasm]

401. ijo1366_T_ECOLI_1587_METDabcpp
   H2O [cytosol] + ATP [cytosol] + met-D [periplasm] => ADP [cytosol] + Phosphate [cytosol] + H+ [cytosol] + met-D [cytosol]

402. ijo1366_ECOLI_2060_ULA4Ntppi_nottransport
   Undecaprenyl phosphate-4-amino-4-deoxy-L-arabinose [cytosol] => uLa4n [periplasm]

403. ijo1366_T_ECOLI_2044_TMAOtex
   tmao [extracellular space] <=> tmao [periplasm]

404. ijo1366_T_ECOLI_1977_NH4tpp
   nh4 [periplasm] <=> NH3 [cytosol]

405. ijo1366_T_ECOLI_1511_ASCBtex
   ascb-L [extracellular space] <=> ascb-L [periplasm]

406. ijo1366_T_ECOLI_1512_ASCBptspp
   ascb-L [periplasm] + Phosphoenolpyruvate [cytosol] => Pyruvate [cytosol] + L-ascorbate-6-phosphate [cytosol]

407. ijo1366_T_ECOLI_1415_2AGPG161tipp
   2agpg161 [periplasm] => 2-Acyl-sn-glycero-3-phosphoglycerol (n-C16:1) [cytosol]

408. ijo1366_T_ECOLI_2029_SO4tex
   so4 [extracellular space] <=> so4 [periplasm]

409. ijo1366_T_ECOLI_1631_SULabcpp
   H2O [cytosol] + ATP [cytosol] + so4 [periplasm] => ADP [cytosol] + Phosphate [cytosol] + Sulfate [cytosol] + H+ [cytosol]

410. Sulfate transport in via proton symport (periplasm to cytoplasm)
   so4 [periplasm] + H+ [periplasm] => Sulfate [cytosol] + H+ [cytosol]

411. ijo1366_T_ECOLI_2056_UDPACGALtex
   udpacgal [extracellular space] <=> udpacgal [periplasm]

412. ijo1366_T_ECOLI_1994_OCDCEAtexi
   ocdcea [extracellular space] => ocdcea [periplasm]

413. ijo1366_ECOLI_1535_FACOAL181t2pp_nottransport
   ATP [cytosol] + CoA [cytosol] + H+ [periplasm] + ocdcea [periplasm] => PPi [cytosol] + AMP [cytosol] + H+ [cytosol] + Octadecenoyl-CoA (n-C18:1CoA) [cytosol]

414. ijo1366_T_ECOLI_1794_GDPtex
   gdp [extracellular space] <=> gdp [periplasm]

415. ijo1366_ECOLI_1540_COLIPAabcpp_nottransport
   H2O [cytosol] + ATP [cytosol] + Core oligosaccharide lipid A [cytosol] => ADP [cytosol] + Phosphate [cytosol] + H+ [cytosol] + colipa [periplasm]

416. ECOLI_1666_COLIPAtex_nottransport
   colipa [periplasm] => colipa [extracellular space]

417. Core oligosaccharide lipid A transport via ABC system (periplasm to extracellular)
   H2O [cytosol] + ATP [cytosol] + colipa [periplasm] => ADP [cytosol] + Phosphate [cytosol] + H+ [cytosol] + colipa [extracellular space]

418. ijo1366_T_ECOLI_1933_LYStex
   lys-L [extracellular space] <=> lys-L [periplasm]

419. ijo1366_T_ECOLI_1856_LYSt2pp
   lys-L [periplasm] + H+ [periplasm] => L-Lysine [cytosol] + H+ [cytosol]

420. ijo1366_T_ECOLI_1855_LYSt3pp
   L-Lysine [cytosol] + H+ [periplasm] => lys-L [periplasm] + H+ [cytosol]

421. ijo1366_T_ECOLI_1394_CADVtpp
   lys-L [periplasm] + H+ [periplasm] + 15dap [cytosol] => L-Lysine [cytosol] + H+ [cytosol] + 15dap [periplasm]

422. ijo1366_T_ECOLI_1395_DAPtex
   15dap [extracellular space] <=> 15dap [periplasm]

423. ijo1366_T_ECOLI_1581_LYSabcpp
   H2O [cytosol] + ATP [cytosol] + lys-L [periplasm] => ADP [cytosol] + Phosphate [cytosol] + L-Lysine [cytosol] + H+ [cytosol]

424. ijo1366_T_ECOLI_1397_23CCMPtex
   23ccmp [extracellular space] <=> 23ccmp [periplasm]

425. ijo1366_T_ECOLI_1708_DMSOtex
   dmso [extracellular space] <=> DMSO [periplasm]

426. ijo1366_T_ECOLI_1513_ASNtex
   asn-L [extracellular space] <=> asn-L [periplasm]

427. ijo1366_T_ECOLI_1514_ASNabcpp
   H2O [cytosol] + ATP [cytosol] + asn-L [periplasm] => ADP [cytosol] + Phosphate [cytosol] + H+ [cytosol] + L-Asparagine [cytosol]

428. ijo1366_T_ECOLI_1515_ASNt2rpp
   H+ [periplasm] + asn-L [periplasm] <=> H+ [cytosol] + L-Asparagine [cytosol]

429. ijo1366_T_ECOLI_1833_GTPtex
   gtp [extracellular space] <=> gtp [periplasm]

430. ijo1366_T_ECOLI_1710_DOPAtex
   dopa [extracellular space] <=> dopa [periplasm]

431. ijo1366_T_ECOLI_1796_GLCtex
   glc-D [extracellular space] <=> glc-D [periplasm]

432. ijo1366_T_ECOLI_1797_GLCt2pp
   glc-D [periplasm] + H+ [periplasm] => D-Glucose [cytosol] + H+ [cytosol]

433. ijo1366_T_ECOLI_1799_GLCptspp
   glc-D [periplasm] + Phosphoenolpyruvate [cytosol] => Pyruvate [cytosol] + D-glucose-6-phosphate [cytosol]

434. ijo1366_T_ECOLI_1565_GLCabcpp
   H2O [cytosol] + ATP [cytosol] + glc-D [periplasm] => ADP [cytosol] + Phosphate [cytosol] + D-Glucose [cytosol] + H+ [cytosol]

435. ijo1366_T_ECOLI_1396_23CAMPtex
   23camp [extracellular space] <=> 23camp [periplasm]

436. ijo1366_T_ECOLI_1822_GLYC2Ptex
   glyc2p [extracellular space] <=> glyc2p [periplasm]

437. Sn-Glycerol 2-phosphate transport via ABC system (periplasm)
   H2O [cytosol] + ATP [cytosol] + glyc2p [periplasm] => ADP [cytosol] + Phosphate [cytosol] + H+ [cytosol] + Glycerol 2-phosphate; C02979 [cytosol]

438. ijo1366_T_ECOLI_1434_3GMPtex
   3gmp [extracellular space] <=> 3gmp [periplasm]

439. ijo1366_T_ECOLI_1664_COBALT2tex
   cobalt2 [extracellular space] <=> cobalt2 [periplasm]

440. ijo1366_T_ECOLI_1665_COBALT2tpp
   cobalt2 [periplasm] => Co2+ [cytosol]

441. ijo1366_T_ECOLI_1539_COBALT2abcpp
   H2O [cytosol] + ATP [cytosol] + Co2+ [cytosol] => ADP [cytosol] + Phosphate [cytosol] + H+ [cytosol] + cobalt2 [periplasm]

442. ijo1366_T_ECOLI_1663_COBALT2t3pp
   H+ [periplasm] + Co2+ [cytosol] => H+ [cytosol] + cobalt2 [periplasm]

443. ijo1366_T_ECOLI_1381_12DGR120tipp
   12dgr120 [periplasm] => 1,2-Diacyl-sn-glycerol (didodecanoyl, n-C12:0) [cytosol]

444. ijo1366_T_ECOLI_1807_GLNtex
   gln-L [extracellular space] <=> gln-L [periplasm]

445. ijo1366_T_ECOLI_1566_GLNabcpp
   H2O [cytosol] + ATP [cytosol] + gln-L [periplasm] => ADP [cytosol] + Phosphate [cytosol] + L-Glutamine [cytosol] + H+ [cytosol]

446. ijo1366_T_ECOLI_1402_26DAHtex
   26dap-M [extracellular space] <=> 26dap-M [periplasm]

447. ijo1366_T_ECOLI_1403_DAPabcpp
   H2O [cytosol] + ATP [cytosol] + 26dap-M [periplasm] => ADP [cytosol] + Phosphate [cytosol] + H+ [cytosol] + 26dap-M [cytosol]

448. ijo1366_T_ECOLI_1619_PGP140abcpp
   H2O [cytosol] + ATP [cytosol] + Phosphatidylglycerophosphate (ditetradecanoyl, n-C14:0) [cytosol] => ADP [cytosol] + Phosphate [cytosol] + H+ [cytosol] + pgp140 [periplasm]

449. ijo1366_ECOLI_2062_ECAtpp_nottransport
   Undecaprenyl-diphospho N-acetylglucosamine-N-acetylmannosaminuronate-N-acetamido-4,6-dideoxy-D-galactose [cytosol] => unagamuf [periplasm]

450. ijo1366_T_ECOLI_2000_PEAMNtex
   peamn [extracellular space] <=> peamn [periplasm]

451. ijo1366_T_ECOLI_2019_R5Ptex
   r5p [extracellular space] <=> r5p [periplasm]

452. ijo1366_T_ECOLI_1921_Ktex
   k [extracellular space] <=> k [periplasm]

453. ijo1366_T_ECOLI_1849_Kt2pp
   H+ [periplasm] + k [periplasm] => H+ [cytosol] + K+ [cytosol]

454. ijo1366_T_ECOLI_1576_Kabcpp
   H2O [cytosol] + ATP [cytosol] + k [periplasm] => ADP [cytosol] + Phosphate [cytosol] + H+ [cytosol] + K+ [cytosol]

455. ijo1366_T_ECOLI_2061_UMPtex
   ump [extracellular space] <=> ump [periplasm]

456. ijo1366_T_ECOLI_1915_IMPtex
   imp [extracellular space] <=> imp [periplasm]

457. ijo1366_T_ECOLI_1962_MOBDtex
   mobd [extracellular space] <=> mobd [periplasm]

458. ijo1366_T_ECOLI_1592_MOBDabcpp
   H2O [cytosol] + ATP [cytosol] + mobd [periplasm] => ADP [cytosol] + Phosphate [cytosol] + H+ [cytosol] + Molybdate [cytosol]

459. ijo1366_T_ECOLI_1412_2AGPG140tipp
   2agpg140 [periplasm] => 2-Acyl-sn-glycero-3-phosphoglycerol (n-C14:0) [cytosol]

460. ijo1366_T_ECOLI_1951_METtex
   met-L [extracellular space] <=> met-L [periplasm]

461. ijo1366_T_ECOLI_1588_METabcpp
   H2O [cytosol] + ATP [cytosol] + met-L [periplasm] => ADP [cytosol] + Phosphate [cytosol] + L-Methionine [cytosol] + H+ [cytosol]

462. ijo1366_T_ECOLI_2063_URAtex
   ura [extracellular space] <=> ura [periplasm]

463. ijo1366_T_ECOLI_1888_URAt2rpp
   H+ [periplasm] + ura [periplasm] <=> H+ [cytosol] + ura [cytosol]

464. ijo1366_T_ECOLI_1887_URAt2pp
   H+ [periplasm] + ura [periplasm] => H+ [cytosol] + ura [cytosol]

465. ijo1366_T_ECOLI_1917_INSTtex
   inost [extracellular space] <=> inost [periplasm]

466. T_ECOLI_1659_CLtex
   Chloride [extracellular space] <=> C00115 [periplasm]

467. T_ECOLI_1358_CLt3_2pp
   H+ [cytosol] + 2 C00115 [periplasm] => H+ [periplasm] + 2 C00115 [cytosol]

468. ijo1366_T_ECOLI_1432_3AMPtex
   3amp [extracellular space] <=> 3amp [periplasm]

469. ijo1366_T_ECOLI_1902_H2O2tex
   h2o2 [extracellular space] <=> h2o2 [periplasm]

470. ijo1366_T_ECOLI_1388_12PPDRtex
   12ppd-R [extracellular space] <=> 12ppd-R [periplasm]

471. ijo1366_T_ECOLI_1389_12PPDRtpp
   12ppd-R [periplasm] <=> 12ppd-R [cytosol]

472. ijo1366_T_ECOLI_1613_PG141abcpp
   H2O [cytosol] + ATP [cytosol] + Phosphatidylglycerol (ditetradec-7-enoyl, n-C14:1) [cytosol] => ADP [cytosol] + Phosphate [cytosol] + H+ [cytosol] + pg141 [periplasm]

473. ijo1366_T_ECOLI_1770_G3PGtex
   g3pg [extracellular space] <=> g3pg [periplasm]

474. ijo1366_T_ECOLI_1561_G3PGabcpp
   H2O [cytosol] + ATP [cytosol] + g3pg [periplasm] => ADP [cytosol] + Phosphate [cytosol] + H+ [cytosol] + Glycerophosphoglycerol [cytosol]

475. T_ECOLI_1049_DM_HMFURN
   4-hydroxy-5-methyl-3(2H)-furanone [cytosol] => 4-hydroxy-5-methyl-3(2H)-furanone [extracellular space]

476. ijo1366_T_ECOLI_1602_PA180abcpp
   H2O [cytosol] + ATP [cytosol] + 1,2-dioctadecanoyl-sn-glycerol 3-phosphate [cytosol] => ADP [cytosol] + Phosphate [cytosol] + H+ [cytosol] + pa180 [periplasm]

477. ijo1366_T_ECOLI_1974_NACtex
   nac [extracellular space] <=> nac [periplasm]

478. ijo1366_T_ECOLI_1975_NACtpp
   nac [periplasm] => Niacin [cytosol]

479. ijo1366_T_ECOLI_2030_SPMDtex
   spmd [extracellular space] <=> spmd [periplasm]

480. ijo1366_T_ECOLI_1632_SPMDabcpp
   H2O [cytosol] + ATP [cytosol] + spmd [periplasm] => ADP [cytosol] + Phosphate [cytosol] + H+ [cytosol] + Spermidine [cytosol]

481. Spermidine transport out via proton antiport (periplasm)
   H+ [periplasm] + Spermidine [cytosol] => H+ [cytosol] + spmd [periplasm]

482. ijo1366_T_ECOLI_2051_TYMtex
   tym [extracellular space] <=> tym [periplasm]

483. ijo1366_T_ECOLI_1667_CPGNUtpp
   H+ [periplasm] + cpgn-un [cytosol] => H+ [cytosol] + cpgn-un [periplasm]

484. ijo1366_T_ECOLI_1668_CPGNUtex
   H+ [periplasm] + cpgn-un [periplasm] => H+ [cytosol] + cpgn-un [extracellular space]

485. ijo1366_T_ECOLI_1696_DCYTtex
   dcyt [extracellular space] <=> dcyt [periplasm]

486. ijo1366_T_ECOLI_1697_DCYTt2pp
   H+ [periplasm] + dcyt [periplasm] => H+ [cytosol] + Deoxycytidine [cytosol]

487. ijo1366_T_ECOLI_1383_12DGR141tipp
   12dgr141 [periplasm] => 1,2-Diacyl-sn-glycerol (ditetradec-7-enoyl, n-C14:1) [cytosol]

488. ijo1366_T_ECOLI_2011_PPPNtex
   pppn [extracellular space] <=> Phenylpropanoate [periplasm]

489. ijo1366_T_ECOLI_1870_PPPNt2rpp
   H+ [periplasm] + Phenylpropanoate [periplasm] <=> H+ [cytosol] + Phenylpropanoate [cytosol]

490. ijo1366_T_ECOLI_1791_GAMAN6Ptex
   gam6p [extracellular space] <=> gam6p [periplasm]

491. ijo1366_T_ECOLI_1792_GAM6Pt6_2pp
   2 Phosphate [cytosol] + gam6p [periplasm] => 2 Phosphate [periplasm] + gam6p [cytosol]

492. ijo1366_T_ECOLI_1646_CA2t3pp
   Ca2+ [cytosol] + H+ [periplasm] => ca2 [periplasm] + H+ [cytosol]

493. ijo1366_T_ECOLI_1738_FE3DHBZStonex
   H+ [periplasm] + fe3dhbzs [extracellular space] => H+ [cytosol] + fe3dhbzs [periplasm]

494. ijo1366_T_ECOLI_1554_FE3DHBZSabcpp
   H2O [cytosol] + ATP [cytosol] + fe3dhbzs [periplasm] => ADP [cytosol] + Phosphate [cytosol] + H+ [cytosol] + Ferric 2,3-dihydroxybenzoylserine [cytosol]

495. ijo1366_T_ECOLI_1956_MINOHPtexi
   minohp [extracellular space] => minohp [periplasm]

496. ijo1366_T_ECOLI_2049_TTDCEAtexi
   ttdcea [extracellular space] => ttdcea [periplasm]

497. ijo1366_ECOLI_1538_FACOAL141t2pp_nottransport
   ATP [cytosol] + CoA [cytosol] + H+ [periplasm] + ttdcea [periplasm] => PPi [cytosol] + AMP [cytosol] + H+ [cytosol] + Tetradecenoyl-CoA (n-C14:1CoA) [cytosol]

498. ijo1366_T_ECOLI_2024_SERtex
   ser-L [extracellular space] <=> ser-L [periplasm]

499. ijo1366_T_ECOLI_1795_GLCtexi
   glc-D [extracellular space] => glc-D [periplasm]

500. ijo1366_T_ECOLI_2048_TTDCAtexi
   ttdca [extracellular space] => ttdca [periplasm]

501. ijo1366_ECOLI_1537_FACOAL140t2pp_nottransport
   ATP [cytosol] + CoA [cytosol] + H+ [periplasm] + ttdca [periplasm] => PPi [cytosol] + AMP [cytosol] + H+ [cytosol] + tdcoa [cytosol]

502. ijo1366_T_ECOLI_1695_DCMPtex
   dcmp [extracellular space] <=> dcmp [periplasm]

503. ijo1366_T_ECOLI_1624_PGP181abcpp
   H2O [cytosol] + ATP [cytosol] + Phosphatidylglycerophosphate (dioctadec-11-enoyl, n-C18:1) [cytosol] => ADP [cytosol] + Phosphate [cytosol] + H+ [cytosol] + pgp181 [periplasm]

504. ijo1366_T_ECOLI_1949_MELIBtex
   melib [extracellular space] <=> melib [periplasm]

505. ijo1366_T_ECOLI_1859_MELIBt2pp
   H+ [periplasm] + melib [periplasm] => H+ [cytosol] + melib [cytosol]

506. ijo1366_T_ECOLI_1858_MELIBt3ipp
   H+ [periplasm] + melib [cytosol] => H+ [cytosol] + melib [periplasm]

507. ijo1366_T_ECOLI_1607_PE160abcpp
   H2O [cytosol] + ATP [cytosol] + Phosphatidylethanolamine (dihexadecanoyl, n-C16:0) [cytosol] => ADP [cytosol] + Phosphate [cytosol] + H+ [cytosol] + pe160 [periplasm]

508. ijo1366_T_ECOLI_1905_HDCAtexi
   hdca [extracellular space] => hdca [periplasm]

509. ijo1366_ECOLI_1531_FACOAL160t2pp_nottransport
   ATP [cytosol] + CoA [cytosol] + H+ [periplasm] + hdca [periplasm] => PPi [cytosol] + AMP [cytosol] + H+ [cytosol] + Palmitoyl-CoA [cytosol]

510. ijo1366_T_ECOLI_1920_ISETACtex
   isetac [extracellular space] <=> isetac [periplasm]

511. ijo1366_T_ECOLI_1575_ISETACabcpp
   H2O [cytosol] + ATP [cytosol] + isetac [periplasm] => ADP [cytosol] + Phosphate [cytosol] + H+ [cytosol] + isetac [cytosol]

512. ijo1366_T_ECOLI_1942_MALTTTRtexi
   maltttr [extracellular space] => maltttr [periplasm]

513. ijo1366_T_ECOLI_1586_MALTTTRabcpp
   H2O [cytosol] + ATP [cytosol] + maltttr [periplasm] => ADP [cytosol] + Phosphate [cytosol] + H+ [cytosol] + maltttr [cytosol]

514. T_ECOLI_1746_FEOXAMUtpp
   H+ [periplasm] + feoxam-un [cytosol] => H+ [cytosol] + feoxam-un [periplasm]

515. T_ECOLI_1747_FEOXAMUtex
   H+ [periplasm] + feoxam-un [periplasm] => H+ [cytosol] + feoxam-un [extracellular space]

516. Ferroxamine (minus Fe3) secretion (to extracellular)
   H+ [periplasm] + feoxam-un [periplasm] => H+ [cytosol] + feoxam-un [extracellular space]

517. ijo1366_T_ECOLI_1995_OCTAtex
   octanoate [extracellular space] <=> octa [periplasm]

518. ijo1366_ECOLI_1536_FACOAL80t2pp_nottransport
   ATP [cytosol] + CoA [cytosol] + H+ [periplasm] + octa [periplasm] => PPi [cytosol] + AMP [cytosol] + H+ [cytosol] + occoa [cytosol]

519. ijo1366_T_ECOLI_1494_AMPtex
   amp [extracellular space] <=> amp [periplasm]

520. ijo1366_T_ECOLI_1717_DURItex
   duri [extracellular space] <=> duri [periplasm]

521. ijo1366_T_ECOLI_1718_DURIt2pp
   H+ [periplasm] + duri [periplasm] => H+ [cytosol] + Deoxyuridine [cytosol]

522. ijo1366_T_ECOLI_2020_RIBtex
   rib-D [extracellular space] <=> rib-D [periplasm]

523. ijo1366_T_ECOLI_1630_RIBabcpp
   H2O [cytosol] + ATP [cytosol] + rib-D [periplasm] => ADP [cytosol] + Phosphate [cytosol] + H+ [cytosol] + rib-D [cytosol]

524. ijo1366_T_ECOLI_1370_THD2pp
   NADH [cytosol] + NADP [cytosol] + 2 H+ [periplasm] => NAD [cytosol] + NADPH [cytosol] + 2 H+ [cytosol]

525. ijo1366_T_ECOLI_1480_BALAtex
   ala-B [extracellular space] <=> ala-B [periplasm]

526. ijo1366_T_ECOLI_1481_BALAt2pp
   H+ [periplasm] + ala-B [periplasm] => H+ [cytosol] + ala-B [cytosol]

527. ijo1366_T_ECOLI_2058_UDPGALtex
   udpgal [extracellular space] <=> udpgal [periplasm]

528. ijo1366_T_ECOLI_1444_5DGLCNtex
   5dglcn [extracellular space] <=> 5dglcn [periplasm]

529. ijo1366_T_ECOLI_1445_5DGLCNt2rpp
   H+ [periplasm] + 5dglcn [periplasm] <=> H+ [cytosol] + 5dglcn [cytosol]

530. ijo1366_T_ECOLI_1952_METSOX2tex
   metsox-R-L [extracellular space] <=> metsox-R-L [periplasm]

Subsystem: Transport